Cardiolipin Biosynthesis CL(18:2(9Z,12Z)/18:4(6Z,9Z,12Z,15Z)/22:6(4Z,7Z,10Z,13Z,16Z,19Z)/20:3(11Z,14Z,17Z)) (SMP0657806)

Organism: Rattus norvegicus
Category: Metabolite Pathway / Metabolic

Description:
Cardiolipin (CL) is an important component of the inner mitochondrial membrane where it constitutes about 20% of the total lipid composition. It is essential for the optimal function of numerous enzymes that are involved in mitochondrial energy metabolism (Wikipedia). Cardiolipin biosynthesis occurs mainly in the mitochondria, but there also exists an alternative synthesis route for CDP-diacylglycerol that takes place in the endoplasmic reticulum. This second route may supplement this pathway. All membrane-localized enzymes are coloured dark green in the image. First, dihydroxyacetone phosphate (or glycerone phosphate) from glycolysis is used by the cytosolic enzyme glycerol-3-phosphate dehydrogenase [NAD(+)] to synthesize sn-glycerol 3-phosphate. Second, the mitochondrial outer membrane enzyme glycerol-3-phosphate acyltransferase esterifies an acyl-group to the sn-1 position of sn-glycerol 3-phosphate to form 1-acyl-sn-glycerol 3-phosphate (lysophosphatidic acid or LPA). Third, the enzyme 1-acyl-sn-glycerol-3-phosphate acyltransferase converts LPA into phosphatidic acid (PA or 1,2-diacyl-sn-glycerol 3-phosphate) by esterifying an acyl-group to the sn-2 position of the glycerol backbone. PA is then transferred to the inner mitochondrial membrane to continue cardiolipin synthesis. Fourth, magnesium-dependent phosphatidate cytidylyltransferase catalyzes the conversion of PA into CDP-diacylglycerol. Fifth, CDP-diacylglycerol--glycerol-3-phosphate 3-phosphatidyltransferase synthesizes phosphatidylglycerophosphate (PGP). Sixth, phosphatidylglycerophosphatase and protein-tyrosine phosphatase dephosphorylates PGP to form phosphatidylglycerol (PG). Last, cardiolipin synthase catalyzes the synthesis of cardiolipin by transferring a phosphatidyl group from a second CDP-diacylglycerol to PG. It requires a divalent metal cation cofactor.

References:
PMID 15057822, PMID 22673903, PMID 15489334, PMID 15632090